Citric Acid Cycle in an organism or community that the file does not name
Subsystem of SRR9220399.asm1 (Gibbons-Lab/2021_microbiome_course_data), a genome-scale metabolic model of an organism or community that the file does not name. It holds 19 reactions and 43 genes.
The model file names no subsystems; reactions are grouped by the subsystem or pathway that their identifiers have in BiGG, VMH, KEGG or MetaCyc, so a group may be only a fragment of its pathway.

1. Oxoglutarate dehydrogenase (dihydrolipoamide S-succinyltransferase), EC 2.3.1.61
   CoA + S Succinyldihydrolipoamide → Dihydrolipoamide + Succinyl-CoA  (cytosol)
   Genes: k141_80_23
   MetaNetX MNXR95656

2. Succinyl-CoA synthetase (ADP-forming), EC 6.2.1.5
   ATP + CoA + Succinate ⇌ ADP + Phosphate + Succinyl-CoA  (cytosol)
   Genes: k141_110_58 or k141_80_25 or (k141_80_24 and k141_80_25)
   Rhea 17661, 17662; KEGG R00405; MetaNetX MNXR104635

3. FRD, EC 1.3.5.1
   FADH2 + Fumarate → FAD + Succinate  (cytosol)
   Genes: (k141_80_20 and k141_80_21) or (k141_90_116 and k141_90_117 and k141_90_119)
   Rhea 30343, 30344; KEGG R00408; MetaNetX MNXR99636

4. Fumarate reductase, EC 1.3.99.1
   2-Demethylmenaquinol 8 + Fumarate → 2-Demethylmenaquinone 8 + Succinate  (cytosol)
   Genes: k141_80_20 or (k141_80_20 and k141_80_21) or (k141_80_18 and k141_80_19 and k141_80_20 and k141_80_21) or (k141_90_116 and k141_90_117 and k141_90_118 and k141_90_119)
   MetaNetX MNXR99639

5. Fumarase, EC 4.2.1.2
   Fumarate + H2O ⇌ L-Malate  (cytosol)
   Genes: k141_126_56 or k141_259_2 or k141_44_22 or k141_44_23 or k141_70_6 or (k141_126_56 and k141_44_22)
   Rhea 12460, 12461; KEGG R01082; MetaNetX MNXR99705

6. Malate dehydrogenase, EC 1.1.1.299, 1.1.1.37
   L-Malate + NAD+ ⇌ H+ + NADH + Oxaloacetate  (cytosol)
   Genes: k141_19_23 or k141_240_91 or k141_24_16
   Rhea 21432, 21433; KEGG R00342; MetaNetX MNXR101439

7. Citrate synthase, EC 2.3.3.1, 2.3.3.16, 2.3.3.3
   Acetyl-CoA + H2O + Oxaloacetate → Citrate + CoA + H+  (cytosol)
   Genes: k141_186_133 or k141_69_155 or k141_80_16
   Rhea 16845, 16846; KEGG R00351; MetaNetX MNXR96920

8. Aconitate hydratase, EC 4.2.1.3
   Citrate ⇌ Isocitrate  (cytosol)
   Genes: k141_169_138 or k141_169_139 or k141_169_181 or k141_196_28
   Rhea 10336, 10337; KEGG R01324; MetaNetX MNXR95384

9. Aconitase (half-reaction B, Isocitrate hydro-lyase), EC 4.2.1.3
   Cis-Aconitate + H2O ⇌ Isocitrate  (cytosol)
   Genes: k141_169_138 or k141_169_181 or k141_196_28 or k141_21_4
   Rhea 22144, 22145; KEGG R01900; MetaNetX MNXR95387

10. Isocitrate dehydrogenase (NADP), EC 1.1.1.42
   Isocitrate + NADP+ ⇌ 2-Oxoglutarate + CO2 + NADPH  (cytosol)
   Genes: k141_53_5
   Rhea 19629, 19630; KEGG R00267; MetaNetX MNXR100781

11. 2-Oxogluterate dehydrogenase, EC 1.2.1.52, 1.2.4.2, 1.8.1.4, 2.3.1.61
   2-Oxoglutarate + CoA + NAD+ → CO2 + NADH + Succinyl-CoA  (cytosol)
   Genes: (k141_121_6 and k141_169_179) or (k141_80_22 and k141_80_23) or (k141_169_179 and k141_80_22 and k141_80_23) or (k141_80_22 and k141_80_23 and k141_8_13)
   Rhea 27786, 27787; KEGG R08549; MetaNetX MNXR95655

12. MNXR84838
   2-Oxoglutarate + CoA + 2 Oxidized ferredoxin → CO2 + 2 Reduced ferredoxin + H+ + Succinyl-CoA  (cytosol)
   Genes: k141_80_22

13. 2 oxoglutarate decarboxylase, EC 4.1.1.71
   2-Oxoglutarate + H+ → CO2 + Succinic semialdehyde  (cytosol)
   Genes: k141_186_113 or k141_186_20 or k141_80_22
   Rhea 10524, 10525; KEGG R00272; MetaNetX MNXR102243

14. Aconitase (half-reaction A, Citrate hydro-lyase), EC 4.2.1.3
   Citrate ⇌ Cis-Aconitate + H2O  (cytosol)
   Genes: k141_169_138 or k141_169_181 or k141_196_28 or k141_21_4
   Rhea 10228, 10229; KEGG R01325; MetaNetX MNXR95386

15. Citrate lyase, EC 4.1.3.6
   Citrate → Acetate + Oxaloacetate  (cytosol)
   Genes: (k141_51_35 and k141_51_36) or (k141_51_35 and k141_51_36 and k141_51_37) or (k141_51_34 and k141_51_35 and k141_51_36 and k141_51_37)
   Rhea 10760, 10761; KEGG R00362; MetaNetX MNXR96731

16. Malate dehydrogenase (ubiquinone 8 as acceptor)
   L-Malate + Ubiquinone-8 → Oxaloacetate + Ubiquinol-8  (cytosol)
   Genes: k141_174_111
   Rhea 29083, 29084; MetaNetX MNXR101440

17. Malate dehydrogenase (menaquinone 8 as acceptor)
   L-Malate + Menaquinone 8 → Menaquinol 8 + Oxaloacetate  (cytosol)
   Genes: k141_174_111
   Rhea 29087, 29088; MetaNetX MNXR101441

18. Fumarate reductase
   Fumarate + Menaquinol 8 → Menaquinone 8 + Succinate  (cytosol)
   Genes: k141_80_20 or (k141_80_20 and k141_80_21) or (k141_80_18 and k141_80_19 and k141_80_20 and k141_80_21) or (k141_90_116 and k141_90_117 and k141_90_118 and k141_90_119)
   Rhea 29215, 29216; MetaNetX MNXR99637

19. Succinate dehydrogenase, EC 1.3.5.1
   FADH2 + Fumarate → FAD + Succinate  (cytosol)
   Genes: k141_126_16 or k141_32_4 or k141_90_66 or (k141_80_20 and k141_80_21) or (k141_90_116 and k141_90_117 and k141_90_119) or (k141_80_18 and k141_80_19 and k141_80_20 and k141_80_21)
   Rhea 30343, 30344; KEGG R00408; MetaNetX MNXR99636